Arginine and proline metabolism in Salmonella enterica subsp enterica serovar Montevideo str 4441 H
Subsystem of AGORA2 Salmonella enterica subsp enterica serovar Montevideo str 4441 H, a genome-scale metabolic model of Salmonella enterica subsp enterica serovar Montevideo str 4441 H, version 2.01. It holds 44 reactions and 67 genes.

reaction | equation | compartment | EC | gene rule | PMID
1P4H2CBXLAH: 1-Pyrroline-4-hydroxy-2-carboxylate aminohydrolase (decyclizing) | 1-Pyrroline-4-hydroxy-2-carboxylate + H2O + H+ ⇌ 2,5-Dioxopentanoate + Ammonium | cytosol | 3.5.4.22 | SEEM41H_RS04370 | -
5DOAN: 5-deoxyadenosine nuclosidase | 5-Deoxyadenosine + H2O → 5-deoxyribose + Adenine | cytosol | - | - | -
ACOTA: acetylornithine transaminase | N(2)-acetyl-L-ornithine + 2-Oxoglutarate ⇌ 2-acetamido-5-oxopentanoate + L-glutamate | cytosol | 2.6.1.11 | 766761.3.4203_7.peg | -
GLU5K: glutamate 5-kinase | ATP + L-glutamate → ADP + L-Glutamate 5-phosphate | cytosol | 2.7.2.11 | 766761.3.959.peg | -
G5SDr: Glutamate-5-semialdehyde dehydrogenase, reversible | L-Glutamate 5-phosphate + H+ + NADPH ⇌ L-Glutamate 5-semialdehyde + NADP+ + phosphate | cytosol | 1.2.1.41 | 766761.3.960.peg | -
ORNTAC: ornithine transacetylase | N(2)-acetyl-L-ornithine + L-glutamate ⇌ N-acetyl-L-glutamate(2-) + Ornithine | cytosol | 2.3.1.35 | 766761.3.4204_17.peg | -
ACGK: acetylglutamate kinase | N-acetyl-L-glutamate(2-) + ATP → N-acetyl-L-gamma-glutamyl phosphate(3-) + ADP | cytosol | 2.7.2.8 | (SEEM41H_RS20790 or WP_001068659.1) or (WP_001068659.1 or SEEM41H_RS20790) | -
ARGAMDTR: L-Arginine:glycine amidinotransferase | 4-Aminobutanoate + L-arginine ⇌ 4-Guanidinobutanoate + Ornithine | cytosol | - | SEEM41H_RS15170 or SEEM41H_RS18285 or WP_000130175.1 or SEEM41H_RS20820 | -
4GBTAH: 4-Guanidinobutanoate amidinohydrolase | 4-Guanidinobutanoate + H2O ⇌ 4-Aminobutanoate + Urea | cytosol | - | SEEM41H_RS05290 or WP_001180677.1 | -
ADMDC: Adenosylmethionine Decarboxylase | S-Adenosyl-L-methionine + H+ → S-Adenosylmethioninamine + CO2 | cytosol | 4.1.1.50 | SEEM41H_RS19075 | -
ALPHNH: allophanate hydrolase | Allophanate + H2O + 3 H+ → 2 CO2 + 2 Ammonium | cytosol | 3.5.1.54 | SEEM41H_RS04045 and SEEM41H_RS04050 | -
AMID: amidase | 4-Guanidinobutanamide + H2O → 4-Guanidinobutanoate + Ammonium | cytosol | 3.5.1.4 | SEEM41H_RS04715 | -
AMID2: amidase | H2O + 2-Phenylacetamide → Ammonium + phenylacetate | cytosol | 3.5.1.4 | SEEM41H_RS04715 | -
AMID4: amidase | Acetamide + H2O → Acetate + Ammonium | cytosol | 3.5.1.4 | SEEM41H_RS04715 | -
AMID5: amidase | Acrylamide + H2O → acrylate + Ammonium | cytosol | 3.5.1.4 | SEEM41H_RS04715 | -
ARGDA: Arginine deiminase | L-arginine + H2O → L-citrulline + Ammonium | cytosol | 3.5.3.6 | (SEEM41H_RS08940 or WP_000410844.1) or (SEEM41H_RS08940 or WP_000410844.1) | -
ARGDC: arginine decarboxylase | L-arginine + H+ → agmatinium(2+) + CO2 | cytosol | 4.1.1.19 | SEEM41H_RS08140 or SEEM41H_RS06555 or (WP_001278580.1 or WP_000978689.1) | -
AGMT: agmatinase | agmatinium(2+) + H2O → Putrescine + Urea | cytosol | 3.5.3.11 | SEEM41H_RS06560 or WP_000105550.1 | -
PSCNABT: Spermidine:putrescine 4-aminobutyltransferase | Putrescine + Spermidine ⇌ trimethylenediaminium + Homospermidine | cytosol | - | SEEM41H_RS22005 or WP_000197211.1 or SEEM41H_RS20855 | -
PTRCABT: Putrescine:putrescine 4-aminobutyltransferase (ammonia-forming) | 2 Putrescine ⇌ Homospermidine + Ammonium | cytosol | - | SEEM41H_RS20855 or WP_000197211.1 or SEEM41H_RS22005 | -
PTRCTA: Putrescine Transaminase | 2-Oxoglutarate + Putrescine → 4-Aminobutanal + L-glutamate | cytosol | 2.6.1.29 | WP_000581215.1 or SEEM41H_RS05865 | -
ARGR: Arginine racemase | L-arginine ⇌ D-arginine | cytosol | - | SEEM41H_RS02250 or SEEM41H_RS19580 | -
AST: Arginine succinyltransferase | L-arginine + Succinyl-CoA → CoA + H+ + N2-Succinyl-L-arginine | cytosol | 2.3.1.109 | SEEM41H_RS16130 or WP_001263889.1 | -
SADH: Succinylarginine dihydrolase | 2 H2O + 2 H+ + N2-Succinyl-L-arginine → CO2 + 2 Ammonium + N2-Succinyl-L-ornithine | cytosol | 2.6.1.69 | (SEEM41H_RS16120 or WP_000123945.1) or (SEEM41H_RS08940 or WP_000410844.1) | -
SOTA: Succinylornithine transaminase | 2-Oxoglutarate + N2-Succinyl-L-ornithine → L-glutamate + N2-Succinyl-L-glutamate 5-semialdehyde | cytosol | 2.6.1.81 | SEEM41H_RS16135 | -
SGSAD: Succinylglutamic semialdehyde dehydrogenase | H2O + NAD+ + N2-Succinyl-L-glutamate 5-semialdehyde → 2 H+ + NADH + N2-Succinyl-L-glutamate | cytosol | 1.2.1.71 | SEEM41H_RS16125 | -
SGDS: Succinylglutamate desuccinylase | H2O + N2-Succinyl-L-glutamate → L-glutamate + Succinate | cytosol | 3.5.1.96 | (SEEM41H_RS16115 or WP_000368448.1) or (SEEM41H_RS16115 or WP_000368448.1) | -
CBMKr: Carbamate kinase | ATP + CO2 + Ammonium ⇌ ADP + Carbamoyl phosphate + 2 H+ | cytosol | 2.7.2.2 | SEEM41H_RS08935 or WP_000428751.1 | -
ACOCT: N-acetylornithine carbamoyltransferase | N(2)-acetyl-L-ornithine + Carbamoyl phosphate → N-Acetyl-L-citrulline + phosphate | cytosol | 2.1.3.9 | WP_000087331.1 or SEEM41H_RS15165 or SEEM41H_RS06570 or WP_000098648.1 or WP_000593029.1 or WP_001103265.1 | -
CRTNIH: Creatinine iminohydrolase | creatinine + H2O + H+ ⇌ N-Methylhydantoin + Ammonium | cytosol | - | SEEM41H_RS10470 or WP_001176284.1 | -
EHGLAT: L-Erythro-4-Hydroxyglutamate:2-Oxoglutarate Aminotransferase | 2-Oxoglutarate + erythro-4-hydroxy-L-glutamate(1-) → 4-hydroxy-2-oxoglutarate(2-) + L-glutamate | cytosol | 2.6.1.1 | SEEM41H_RS17770 | -
DDPGA: 2-dehydro-3-deoxy-phosphogluconate aldolase | 4-hydroxy-2-oxoglutarate(2-) ⇌ glyoxylate + Pyruvate | cytosol | 4.1.2.14 | (SEEM41H_RS13405 and (SEEM41H_RS01355 or SEEM41H_RS13405 or SEEM41H_RS08840)) or (SEEM41H_RS01355 or SEEM41H_RS13405 or SEEM41H_RS08840) | -
GGGABADr: gamma-glutamyl-gamma aminobutyric acid dehydrogenase | gamma-glutamyl-gamma-butyraldehyde + H2O + NADP+ ⇌ gamma-glutamyl-gamma aminobutyric acid + 2 H+ + NADPH | cytosol | 1.2.1.- | SEEM41H_RS07470 or WP_000799940.1 or WP_001289141.1 | -
GGGABARr: Gamma-glutamyl-gamma aminobutyric acid dehydrogenase, NAD | gamma-glutamyl-gamma-butyraldehyde + H2O + NAD+ ⇌ gamma-glutamyl-gamma aminobutyric acid + 2 H+ + NADH | cytosol | 1.2.1.- | WP_000799940.1 or WP_001289141.1 or SEEM41H_RS07470 | -
MBPAOMT: S-Adenosyl-L-methionine:[myelin-basic-protein]-arginine N-omega methyltransferase | S-Adenosyl-L-methionine + [Myeline basic protein] L-arginine ⇌ S-Adenosyl-L-homocysteine + H+ + [Myeline basic protein] N(omega)-methyl-L-arginine | cytosol | - | WP_000095983.1 | -
MTAN: methylthioadenosine nucleosidase | 5-Methylthioadenosine + H2O → 5-Methylthio-D-ribose + Adenine | cytosol | 3.2.2.16 | SEEM41H_RS19285 and SEEM41H_RS19285 | -
P5CRyr: L-ProlineNADP+ 5-oxidoreductase | NADP+ + L-proline ⇌ 1-Pyrroline-5-carboxylate + 2 H+ + NADPH | cytosol | 1.5.1.2 | WP_000412193.1 or SEEM41H_RS05055 | -
PRO1x: L-ProlineNAD+ 5-Oxidoreductase | NAD+ + L-proline → 1-Pyrroline-5-carboxylate + 2 H+ + NADH | cytosol | 1.5.1.2, 1.5.99.8 | WP_000412193.1 or SEEM41H_RS05055 | -
PROD2: Proline Dehydrogenase | FAD + L-proline → 1-Pyrroline-5-carboxylate + FADH2 + H+ | cytosol | 1.5.-.-, 1.5.99.8 | SEEM41H_RS00400 or SEEM41H_RS23675 | -
PROD3: Proline dehydrogenase (trans-4-Hydroxy-L-proline) | trans-4-hydroxy-L-proline + FAD ⇌ L-1-Pyrroline-3-hydroxy-5-carboxylate + FADH2 + H+ | cytosol | 1.5.99.8 | SEEM41H_RS00400 or SEEM41H_RS23675 | -
GSPMDA: Glutathionylspermidine amidase | Glutathionylspermidine + H2O → Reduced glutathione + Spermidine | cytosol | 3.5.1.78 | SEEM41H_RS06270 | -
GSPMDS: Glutathionylspermidine synthetase | ATP + Reduced glutathione + Spermidine → ADP + Glutathionylspermidine + H+ + phosphate | cytosol | 6.3.1.8 | WP_000442833.1 or SEEM41H_RS06270 | -
SPMDAT1: Spermidine acetyltransferase | Acetyl-CoA + Spermidine → N(1)-acetylspermidinium(2+) + CoA + H+ | cytosol | 2.3.1.57 | WP_000199997.1 or SEEM41H_RS14225 | -
SPMDAT2: Spermidine acetyltransferase (N8) | Acetyl-CoA + Spermidine → CoA + H+ + N(8)-acetylspermidinium(2+) | cytosol | 2.3.1.57, 2.6.1.29 | WP_000199997.1 or SEEM41H_RS14225 | -